Pyruvate metabolism in Pseudomonas aeruginosa PAO1
Subsystem of paer (cdanielmachado/carveme), a genome-scale metabolic model of Pseudomonas aeruginosa PAO1. It holds 15 reactions and 21 genes.
The model file names no subsystems; reactions are grouped by the subsystem or pathway that their identifiers have in BiGG, VMH, KEGG or MetaCyc, so a group may be only a fragment of its pathway.

1. Acetate kinase, EC 2.7.2.15
   Acetate + ATP <-> Acetyl phosphate + ADP  (cytosol)
   Genes: ackA or PA1944

2. Phosphotransacetylase, EC 2.3.1.8
   Acetyl-CoA + Phosphate <-> Acetyl phosphate + Coenzyme A  (cytosol)
   Genes: pta

3. Acetyl-CoA synthetase, EC 6.2.1.1
   Acetate + ATP + Coenzyme A -> Acetyl-CoA + AMP + Diphosphate  (cytosol)
   Genes: acsA or PA1997 or acsB

4. Succinyl-CoA:acetate CoA transferase, EC 2.8.3.18
   Acetate + Succinyl-CoA <-> Acetyl-CoA + Succinate  (cytosol)
   Genes: PA5445

5. Aldose reductase (acetol)
   Acetol + H+ + Nicotinamide adenine dinucleotide phosphate - reduced -> (S)-Propane-1,2-diol + Nicotinamide adenine dinucleotide phosphate  (cytosol)

6. (S)-Malate:(acceptor) oxidoreductase, EC 1.1.5.4
   Flavin adenine dinucleotide oxidized + L-Malate -> Flavin adenine dinucleotide reduced + Oxaloacetate  (cytosol)
   Genes: mqoA

7. Oxaloacetate decarboxylase, EC 4.1.1.3
   H+ + Oxaloacetate -> CO2 + Pyruvate  (cytosol)
   Genes: PA3131 or PA5435

8. D-lactate dehydrogenase, EC 1.1.1.28
   D-Lactate + Nicotinamide adenine dinucleotide <-> H+ + Nicotinamide adenine dinucleotide - reduced + Pyruvate  (cytosol)
   Genes: ldhA

9. Pyruvate formate lyase, EC 2.3.1.54
   Coenzyme A + Pyruvate -> Acetyl-CoA + Formate  (cytosol)
   Genes: nrdG

10. Pyruvate flavodoxin oxidoreductase, EC 1.2.7.-, 1.2.7.1
   Coenzyme A + H+ + Pyruvate + Flavodoxin (oxidized) - obsolete -> Acetyl-CoA + CO2 + Flavodoxin (reduced) - obsolete  (cytosol)
   Genes: (PA0182 and PA0759) or (PA0182 and fklB)

11. Pyruvate Oxidase (2)
   H+ + H2O + 1.5 O2 + Phosphate + Pyruvate -> Acetyl phosphate + CO2 + 2 Hydrogen peroxide  (cytosol)
   Genes: PA2108

12. D-Lactaldehyde NAD+ oxidoreductase (glutathione-formylating)
   Reduced glutathione + D-Lactaldehyde + Nicotinamide adenine dinucleotide <-> H+ + (R)-S-Lactoylglutathione + Nicotinamide adenine dinucleotide - reduced  (cytosol)
   Genes: adhC

13. Sodium transport out via ABC system, EC 3.6.3.15, 3.6.3.7
   ATP [cytosol] + H2O [cytosol] + Sodium [cytosol] -> ADP [cytosol] + H+ [cytosol] + Phosphate [cytosol] + Sodium [extracellular space]
   Genes: PA4037

14. Alcohol dehydrogenase  reverse rxn  acetaldehyde   ethanol, EC 1.1.1.71
   Acetaldehyde + H+ + Nicotinamide adenine dinucleotide - reduced -> Ethanol + Nicotinamide adenine dinucleotide  (cytosol)
   Genes: PA5186 or adhA

15. Alcohol dehydrogenase (ethanol), EC 1.1.1.71
   Ethanol + Nicotinamide adenine dinucleotide <-> Acetaldehyde + H+ + Nicotinamide adenine dinucleotide - reduced  (cytosol)
   Genes: PA1991 or adhC or PA5186 or adhA